AGORA 1.03 Holdemania filiformis VPI J1-31B-1, DSM 12042: genome-scale metabolic model of Holdemania filiformis VPI J1-31B-1, DSM 12042
AGORA reconstructs the metabolism of human gut microbes semi-automatically (Magnusdottir et al. 2017, PMID 27893703).

The model has 861 reactions, 818 metabolites and 715 genes. Metabolites by compartment: cytosol 703, extracellular space 115.

Subsystems (reactions, genes):
- Exchange/demand reaction: 122, 113
- Transport, extracellular: 117, 177
- Glycerophospholipid metabolism: 112, 13
- Nucleotide interconversion: 60, 32
- Fatty acid synthesis: 37, 7
- Glycolysis/gluconeogenesis: 31, 47
- Cell wall biosynthesis: 29, 20
- Pyrimidine synthesis: 25, 18
- Glycine, serine, alanine, and threonine metabolism: 20, 23
- Starch and sucrose metabolism: 19, 16
- Peptide metabolism: 18, 5
- Pyruvate metabolism: 15, 16
- Citric acid cycle: 14, 38
- Pentose phosphate pathway: 14, 22
- Terpenoid backbone biosynthesis: 13, 8
- Purine catabolism: 12, 7
- Aminosugar metabolism: 12, 39
- Purine synthesis: 11, 11
- NAD metabolism: 11, 8
- Pentose and glucuronate interconversions: 10, 12
- Phenylalanine metabolism: 10, 7
- Glyoxylate and dicarboxylate metabolism: 10, 6
- Lysine metabolism: 9, 6
- Fructose and mannose metabolism: 8, 14
- Vitamin B6 metabolism: 7, 5
- Valine, leucine, and isoleucine metabolism: 7, 2
- CoA synthesis: 7, 3
- Alanine and aspartate metabolism: 7, 12
- Bile acid metabolism: 6, 3
- Methionine and cysteine metabolism: 6, 5
- Folate metabolism: 6, 5
- Inositol phosphate metabolism: 5, 3
- Pyrimidine catabolism: 5, 5
- Arginine and proline metabolism: 5, 9
- Glutamate metabolism: 5, 4
- Glutathione metabolism: 4, 6
- Nucleotide salvage pathway: 4, 4
- Vitamin B12 metabolism: 4, 2
- Tyrosine metabolism: 4, 2
- Cholesterol metabolism: 3, 2
- Vitamin B2 metabolism: 3, 3
- Galactose metabolism: 3, 5
- beta-Alanine metabolism: 2, 1
- Ubiquinone and other terpenoid-quinone biosynthesis: 2, 1
- Reactions with no subsystem: 2, 8
- Nucleotide sugar metabolism: 2, 2
- Histidine metabolism: 2, 6
- Propanoate metabolism: 2, 3
- Plant polysaccharide degradation: 2, 2
- Thiamine metabolism: 2, 2
- Unassigned: 2, 5
- Tropane, piperidine and pyridine alkaloid biosynthesis: 1, 0
- Ascorbate and aldarate metabolism: 1, 1
- Nitrogen metabolism: 1, 0
- Benzoate degradation: 1, 1
- Urea cycle: 1, 0
- tRNA Charging: 1, 1
- Lipopolysaccharide biosynthesis: 1, 1
- Miscellaneous: 1, 0
- Oxidative phosphorylation: 1, 2
- Lipoate metabolism: 1, 1
- Others: 1, 0
- ROS detoxification: 1, 2
- Sulfur metabolism: 1, 2

Biomass reaction biomass525: 0.0078094 acyl carrier protein + 0.092476 Peptidoglycan polymer (n subunits) + 0.50006 L-alanine + 0.0078094 S-Adenosyl-L-methionine + 0.28827 L-argininium(1+) + 0.23468 L-asparagine + 0.23468 L-aspartate(1-) + 40.1701 ATP + 0.0078094 calcium(2+) + 0.0078094 Chloride + 0.0078094 Coenzyme A + 0.0078094 Co2+ + 0.12988 CTP + 0.0078094 Cu2+ + 0.08898 L-cysteine + 0.011747 dATP + 0.011747 dCTP + 0.011747 dGTP + DNA replication + 0.011747 dTTP + 0.0078094 Flavin adenine dinucleotide oxidized + 0.0078094 Fe2+ + 0.0078094 Fe3+ + 0.25601 L-glutamine + 0.25601 L-glutamate(1-) + 0.5958 Glycine + 0.2091 GTP + 34.7965 Water + 0.092623 L-histidine + 0.28255 L-isoleucine + 0.0078094 potassium + 0.43866 L-leucine + 0.33355 L-lysinium(1+) + 0.14934 L-methionine + 0.0078094 magnesium + 0.0078094 Mn2+ + 0.0078094 Nicotinamide adenine dinucleotide + 0.0078094 Nicotinamide adenine dinucleotide phosphate + 0.18056 L-phenylalanine + 0.21543 L-proline + Protein biosynthesis + 0.0078094 Pyridoxal 5-phosphate + 0.0078094 Riboflavin + RNA transcription + 0.2097 L-serine + 0.0078094 sulfate + 0.24665 L-threonine + 0.055157 L-tryptophan + 0.13425 L-tyrosine + 0.092476 Undecaprenyl diphosphate + 0.14027 UTP + 0.4116 L-valine + 0.0078094 Zinc => 0.092476 Peptidoglycan polymer (n-1 subunits) + 40 ADP + 0.0078094 apoprotein + Produced biomass + 40 proton + 39.9922 hydrogenphosphate + 0.6024 Diphosphate